Glycolysis/gluconeogenesis in Anaerococcus prevotii DSM 20548
Subsystem of AGORA2 Anaerococcus prevotii DSM 20548, a genome-scale metabolic model of Anaerococcus prevotii DSM 20548, version 2.01. It holds 30 reactions and 29 genes.

1. 6-phospho-beta-glucosidase, EC 3.2.1.86
   H2O + Salicin 6-phosphate => 2-(Hydroxymethyl)phenol + D-Glucose 6-phosphate  (cytosol)
   Genes: g.2043.peg.1471 or g.2043.peg.900

2. alpha-D-Glucose 6-phosphate ketol-isomerase, EC 5.3.1.9
   D-Glucose 6-phosphate <=> beta-D-glucose 6-phosphate  (cytosol)
   Genes: g.2043.peg.935

3. beta-D-Glucose 6-phosphate ketol-isomerase, EC 5.3.1.9
   beta-D-glucose 6-phosphate <=> D-Fructose 6-phosphate  (cytosol)
   Genes: g.2043.peg.935

4. Phosphofructokinase, EC 2.7.1.11
   ATP + D-Fructose 6-phosphate => ADP + D-Fructose 1,6-bisphosphate + H+  (cytosol)
   Genes: 525919.6.789_22.peg

5. Fructose-Bisphosphate Aldolase, EC 4.1.2.13
   D-Fructose 1,6-bisphosphate <=> Dihydroxyacetone phosphate + Glyceraldehyde 3-phosphate  (cytosol)
   Genes: 525919.6.864_5.peg

6. Triose-Phosphate Isomerase, EC 5.3.1.1
   Dihydroxyacetone phosphate <=> Glyceraldehyde 3-phosphate  (cytosol)
   Genes: 525919.6.882_45.peg

7. Glyceraldehyde-3-Phosphate Dehydrogenase, EC 1.2.1.12, 1.2.1.59
   Glyceraldehyde 3-phosphate + NAD+ + phosphate <=> 3-Phospho-D-glyceroyl phosphate + H+ + NADH  (cytosol)

8. Acylphosphatase, EC 3.6.1.7
   3-Phospho-D-glyceroyl phosphate + H2O => 3-Phospho-D-glycerate + H+ + phosphate  (cytosol)
   Genes: g.2043.peg.212

9. Phosphoglycerate Kinase, EC 2.7.2.3
   3-Phospho-D-glycerate + ATP <=> 3-Phospho-D-glyceroyl phosphate + ADP  (cytosol)
   Genes: 525919.6.881_30.peg

10. Phosphoglycerate Mutase, EC 5.4.2.1, 5.4.2.11, 5.4.2.12
   D-Glycerate 2-phosphate <=> 3-Phospho-D-glycerate  (cytosol)
   Genes: 525919.6.287_33.peg

11. Fructose-Bisphosphatase, EC 3.1.3.11
   D-Fructose 1,6-bisphosphate + H2O => D-Fructose 6-phosphate + phosphate  (cytosol)
   Genes: 525919.6.557_9.peg

12. Pyrophosphate--fructose 6-phosphate 1-phosphotransferase, beta subunit (EC 2.7.1.90)
   D-Fructose 6-phosphate + Diphosphate => D-Fructose 1,6-bisphosphate + H+ + phosphate  (cytosol)
   Genes: 525919.6.1701_26.peg

13. Glucose-6-Phosphate Isomerase, EC 5.3.1.9
   D-Glucose 6-phosphate <=> D-Fructose 6-phosphate  (cytosol)
   Genes: 525919.6.1770_27.peg

14. Phosphoglucomutase, EC 5.4.2.2, 5.4.2.5, 5.4.2.8
   D-Glucose 1-phosphate <=> D-Glucose 6-phosphate  (cytosol)

15. Salicin 6 phosphate glucohydrolase, EC 3.2.1.86
   H2O + Salicin 6-phosphate => 2-(Hydroxymethyl)phenol + beta-D-glucose 6-phosphate  (cytosol)
   Genes: (g.2043.peg.1471 or g.2043.peg.900) or (g.2043.peg.1471 or g.2043.peg.900)

16. Arbutin 6-phosphate glucohydrolase, EC 3.2.1.86
   Arbutin 6-phosphate + H2O => D-Glucose 6-phosphate + Hydroquinone  (cytosol)
   Genes: g.2043.peg.900 or g.2043.peg.1471

17. Arbutin 6-phosphate glucohydrolase, EC 3.2.1.86
   Arbutin 6-phosphate + H2O => beta-D-glucose 6-phosphate + Hydroquinone  (cytosol)
   Genes: (g.2043.peg.900 or g.2043.peg.1471) or (g.2043.peg.900 or g.2043.peg.1471)

18. alcohol dehydrogenase (ethanol), EC 1.1.1.1, 1.1.1.71
   Ethanol + NAD+ <=> Acetaldehyde + H+ + NADH  (cytosol)
   Genes: g.2043.peg.616 or g.2043.peg.616

19. Aldehyde Dehydrogenase (Acetaldehyde, NAD), EC 1.2.1.3, 1.2.1.5
   Acetaldehyde + H2O + NAD+ => Acetate + 2 H+ + NADH  (cytosol)
   Genes: g.2043.peg.851 or g.2043.peg.1706

20. 6-phospho-beta-glucosidase, EC 3.2.1.86
   6-Phospho-beta-D-glucosyl-(1,4)-D-glucose + H2O => D-Glucose 6-phosphate + D-glucose  (cytosol)
   Genes: (g.2043.peg.1471 or g.2043.peg.900) or (g.2043.peg.900 or g.2043.peg.1471)

21. Hexokinase (D-Glucose:ATP), EC 2.7.1.1, 2.7.1.2
   ATP + D-glucose => ADP + D-Glucose 6-phosphate + H+  (cytosol)
   Genes: g.2043.peg.474

22. Enolase, EC 4.2.1.11
   D-Glycerate 2-phosphate <=> H2O + Phosphoenolpyruvate  (cytosol)
   Genes: 525919.6.883_3.peg

23. Pyruvate Kinase, EC 2.7.1.40
   ADP + H+ + Phosphoenolpyruvate => ATP + Pyruvate  (cytosol)
   Genes: 525919.6.790_36.peg

24. L-Lactate Dehydrogenase, EC 1.1.1.27
   L-lactate + NAD+ <=> H+ + NADH + Pyruvate  (cytosol)
   Genes: (g.2043.peg.467 or g.2043.peg.481) or (g.2043.peg.467 or g.2043.peg.481)

25. Pyruvate,phosphate dikinase., EC 2.7.9.1
   ATP + phosphate + Pyruvate => AMP + H+ + Phosphoenolpyruvate + Diphosphate  (cytosol)
   Genes: g.2043.peg.20

26. fructose-1-phosphate kinase, EC 2.7.1.56
   ATP + D-Fructose 1-phosphate => ADP + D-Fructose 1,6-bisphosphate + H+  (cytosol)
   Genes: 525919.4.peg.549 or 525919.4.peg.604

27. glucose-1-phosphate adenylyltransferase, EC 2.7.7.27
   ATP + D-Glucose 1-phosphate + H+ => ADP alpha-D-glucoside(2-) + Diphosphate  (cytosol)
   Genes: g.2043.peg.1108 and g.2043.peg.1411

28. ATPD-glucose 6-phosphotransferase, EC 2.7.1.1
   ATP + beta D-glucose => ADP + beta-D-glucose 6-phosphate + H+  (cytosol)
   Genes: g.2043.peg.474

29. Phosphofructokinase, EC 2.7.1.11
   ATP + D-Tagatose 6-phosphate => ADP + H+ + D-Tagatose 1,6-biphosphate  (cytosol)
   Genes: ((g.2043.peg.1615 or g.2043.peg.1062) and g.2043.peg.100) or g.2043.peg.1389

30. D-Glyceraldehyde:NAD+ Oxidoreductase Ec:1.2.1.3
   D-Glyceraldehyde + H2O + NAD+ <=> D-glycerate + 2 H+ + NADH  (cytosol)
   Genes: g.2043.peg.1706 or g.2043.peg.851

Genes: g.2043.peg.1471, g.2043.peg.900, g.2043.peg.212, g.2043.peg.616, g.2043.peg.851, g.2043.peg.1706, 525919.6.883_3.peg, 525919.6.864_5.peg, 525919.6.557_9.peg, 525919.4.peg.549, 525919.4.peg.604, g.2043.peg.935, g.2043.peg.1108, g.2043.peg.1411, g.2043.peg.474, g.2043.peg.467, g.2043.peg.481, 525919.6.789_22.peg, 525919.6.1701_26.peg, g.2043.peg.1615, g.2043.peg.1062, g.2043.peg.100, g.2043.peg.1389, 525919.6.1770_27.peg, 525919.6.881_30.peg, 525919.6.287_33.peg, g.2043.peg.20, 525919.6.790_36.peg, 525919.6.882_45.peg